1736318.0 (lanl/friendlyNets): Ascorbate and aldarate metabolism
Organism: Pseudorhodoferax sp. Leaf274
7 reactions and 6 genes.
The model file names no subsystems; reactions are grouped by the subsystem or pathway that their identifiers have in BiGG, VMH, KEGG or MetaCyc, so a group may be only a fragment of its pathway.

- L-Arabinono-1,4-lactone + H2O -> L-Arabinonate + H+ in the cytosol. L-Arabinono-1,4-lactone lactonohydrolase (EC 3.1.1.15), encoded by WP_056901768.1.
- L-Arabinonate -> 2-Dehydro-3-deoxy-L-pentonate + H2O in the cytosol. L-Arabinonate hydro-lyase (EC 4.2.1.25), encoded by WP_056901643.1.
- 2-Dehydro-3-deoxy-L-pentonate -> H2O + 2,5-Dioxopentanoate in the cytosol. 2-Dehydro-3-deoxy-L-arabinonate hydro-lyase (EC 4.2.1.141, 4.2.1.43), encoded by WP_056901642.1.
- D-Mucic acid -> 5-Dehydro-4-deoxy-D-glucarate + H2O in the cytosol. galactarate hydro-lyase (5-dehydro-4-deoxy-D-glucarate-forming) (EC 4.2.1.42), encoded by WP_056900621.1.
- H+ + 5-Dehydro-4-deoxy-D-glucarate -> H2O + CO2 + 2,5-Dioxopentanoate in the cytosol. 5-Dehydro-4-deoxy-D-glucarate hydro-lyase (decarboxylating) (EC 4.2.1.41), encoded by WP_056898521.1.
- D-Glucarate -> 2-Dehydro-3-deoxy-D-glucarate + H2O in the cytosol. D-glucarate hydro-lyase (EC 4.2.1.40), encoded by WP_235579158.1.
- D-Glucarate -> H2O + 5-Dehydro-4-deoxy-D-glucarate in the cytosol. D-Glucarate hydro-lyase (EC 4.2.1.40), encoded by WP_235579158.1.

Genes: WP_056901768.1, WP_056900621.1, WP_056898521.1, WP_056901643.1, WP_235579158.1, WP_056901642.1